Transport, extracellular in Bifidobacterium longum subsp longum 1 6B (part 2 of 3)
Subsystem of AGORA2 Bifidobacterium longum subsp longum 1 6B, a genome-scale metabolic model of Bifidobacterium longum subsp longum 1 6B, version 2.01. It holds 489 reactions and 81 genes.

- Di-N-Desethylamiodarone (DDEA) [cytosol] -> Di-N-Desethylamiodarone (DDEA) [extracellular space]. beta-glucuronidase reaction product export Di-N-Desethylamiodarone (DDEA), no gene assigned.
- Desmethylastemozole Glucuronide [extracellular space] + H+ [extracellular space] -> Desmethylastemozole Glucuronide [cytosol] + H+ [cytosol]. Glucuronate transport in via proton symport Desmethylastemozole Glucuronide, no gene assigned.
- Desmethylastemizole [cytosol] -> Desmethylastemizole [extracellular space]. beta-glucuronidase reaction product export Desmethylastemizole, no gene assigned.
- ATP [cytosol] + Dextrin [extracellular space] + H2O [cytosol] -> ADP [cytosol] + Dextrin [cytosol] + H+ [cytosol] + phosphate [cytosol]. Dextrin uptake via ABC transporter, no gene assigned.
- Digoxin 16-Glucuronide [extracellular space] + H+ [extracellular space] -> Digoxin 16-Glucuronide [cytosol] + H+ [cytosol]. Glucuronate transport in via proton symport Digoxin 16-Glucuronide, no gene assigned.
- Digoxin [cytosol] -> Digoxin [extracellular space]. beta-glucuronidase reaction product export Digoxin, no gene assigned.
- Deleobuvir Glucuronide [extracellular space] + H+ [extracellular space] -> Deleobuvir Glucuronide [cytosol] + H+ [cytosol]. Glucuronate transport in via proton symport Deleobuvir Glucuronide, no gene assigned.
- Deleobuvir [cytosol] -> Deleobuvir [extracellular space]. beta-glucuronidase reaction product export Deleobuvir, no gene assigned.
- Dimethylamine [extracellular space] + H+ [extracellular space] <-> Dimethylamine [cytosol] + H+ [cytosol]. Dimethylamine transport via proton symport, reversible, no gene assigned.
- 5-O-Desmethyl Donepezil [cytosol] -> 5-O-Desmethyl Donepezil [extracellular space]. beta-glucuronidase reaction product export 5-O-Desmethyl Donepezil, no gene assigned.
- 6-O-Desmethyldonepezil [cytosol] -> 6-O-Desmethyldonepezil [extracellular space]. beta-glucuronidase reaction product export 6-O-Desmethyldonepezil, no gene assigned.
- Donepezil Metabolite M11 [extracellular space] + H+ [extracellular space] -> Donepezil Metabolite M11 [cytosol] + H+ [cytosol]. Glucuronate transport in via proton symport Donepezil Metabolite M11, no gene assigned.
- Donepezil Metabolite M12 [extracellular space] + H+ [extracellular space] -> Donepezil Metabolite M12 [cytosol] + H+ [cytosol]. Glucuronate transport in via proton symport Donepezil Metabolite M12, no gene assigned.
- Donepezil Metabolite M13 [extracellular space] + H+ [extracellular space] -> Donepezil Metabolite M13 [cytosol] + H+ [cytosol]. Glucuronate transport in via proton symport Donepezil Metabolite M13, no gene assigned.
- Donepezil Metabolite M14 [extracellular space] + H+ [extracellular space] -> Donepezil Metabolite M14 [cytosol] + H+ [cytosol]. Glucuronate transport in via proton symport Donepezil Metabolite M14, no gene assigned.
- Donepezil Metabolite M9 [cytosol] -> Donepezil Metabolite M9 [extracellular space]. beta-glucuronidase reaction product export Donepezil Metabolite M9, no gene assigned.
- Etravarine Dihydroxylated Glucuronide [extracellular space] + H+ [extracellular space] -> Etravarine Dihydroxylated Glucuronide [cytosol] + H+ [cytosol]. Glucuronate transport in via proton symport Etravarine Dihydroxylated Glucuronide, no gene assigned.
- Etravarine Dihydroxylated (M4, M5, M6) [cytosol] -> Etravarine Dihydroxylated (M4, M5, M6) [extracellular space]. beta-glucuronidase reaction product export Etravarine Dihydroxylated (M4  M5  M6), no gene assigned.
- Dihydroxyvoriconazole Glucuronide [extracellular space] + H+ [extracellular space] -> Dihydroxyvoriconazole Glucuronide [cytosol] + H+ [cytosol]. Glucuronate transport in via proton symport Dihydroxyvoriconazole Glucuronide, no gene assigned.
- Dihydroxyvoriconazole [cytosol] -> Dihydroxyvoriconazole [extracellular space]. beta-glucuronidase reaction product export Dihydroxyvoriconazole, no gene assigned.
- ATP [cytosol] + 2-deoxy-D-ribose [extracellular space] + H2O [cytosol] -> ADP [cytosol] + 2-deoxy-D-ribose [cytosol] + H+ [cytosol] + phosphate [cytosol]. Deoxyribose transport via ABC system, encoded by unknown gene and HMPREF1313_RS06670 and unknown genes. MetaNetX MNXR53371.
- Dextrorphan O-Glucuronide [extracellular space] + H+ [extracellular space] -> Dextrorphan O-Glucuronide [cytosol] + H+ [cytosol]. Glucuronate transport in via proton symport Dextrorphan O-Glucuronide, no gene assigned.
- Dextrorphan [cytosol] -> Dextrorphan [extracellular space]. beta-glucuronidase reaction product export Dextrorphan, no gene assigned.
- Efavirenz Glucuronide [extracellular space] + H+ [extracellular space] -> Efavirenz Glucuronide [cytosol] + H+ [cytosol]. Glucuronate transport in via proton symport Efavirenz Glucuronide, no gene assigned.
- Efavirenz [cytosol] -> Efavirenz [extracellular space]. beta-glucuronidase reaction product export Efavirenz, no gene assigned.
- Eltrombopag Glucuronide (M2) [extracellular space] + H+ [extracellular space] -> Eltrombopag Glucuronide (M2) [cytosol] + H+ [cytosol]. Glucuronate transport in via proton symport Eltrombopag Glucuronide (M2), no gene assigned.
- Eltrombopag M3 (Glucuronide Conjugate) [extracellular space] + H+ [extracellular space] -> Eltrombopag M3 (Glucuronide Conjugate) [cytosol] + H+ [cytosol]. Glucuronate transport in via proton symport Eltrombopag M3 (Glucuronide Conjugate), no gene assigned.
- Eltrombopag M4 (Glucuronide Conjugate) [extracellular space] + H+ [extracellular space] -> Eltrombopag M4 (Glucuronide Conjugate) [cytosol] + H+ [cytosol]. Glucuronate transport in via proton symport Eltrombopag M4 (Glucuronide Conjugate), no gene assigned.
- Eltrombopag [cytosol] -> Eltrombopag [extracellular space]. beta-glucuronidase reaction product export Eltrombopag, no gene assigned.
- Estradiol c [cytosol] -> Estradiol c [extracellular space]. beta-glucuronidase reaction product export estradiol, no gene assigned.
- Estriol c [cytosol] -> Estriol c [extracellular space]. beta-glucuronidase reaction product export estriol, no gene assigned.
- Estrone cytosol [cytosol] -> Estrone cytosol [extracellular space]. beta-glucuronidase reaction product export estrone, no gene assigned.
- Ethanol [extracellular space] + H+ [extracellular space] <-> Ethanol [cytosol] + H+ [cytosol]. ethanol reversible transport via proton symport, no gene assigned.
- Ezetimibe Glucuronide [extracellular space] + H+ [extracellular space] -> Ezetimibe Glucuronide [cytosol] + H+ [cytosol]. Glucuronate transport in via proton symport Ezetimibe Glucuronide, no gene assigned.
- Ezetimibe [cytosol] -> Ezetimibe [extracellular space]. beta-glucuronidase reaction product export Ezetimibe, no gene assigned.
- 5-Fluorocytosine [extracellular space] <-> 5-Fluorocytosine [cytosol]. 5-fluorocytosine transport via Faciliated Diffusion, no gene assigned.
- ATP [cytosol] + Fe3+ [extracellular space] + H2O [cytosol] -> ADP [cytosol] + Fe3+ [cytosol] + H+ [cytosol] + phosphate [cytosol]. iron (III) transport via ABC system (EC 3.6.3.30), no gene assigned. MetaNetX MNXR2227.
- ATP [cytosol] + Folate [cytosol] + H2O [cytosol] -> ADP [cytosol] + Folate [extracellular space] + H+ [cytosol] + phosphate [cytosol]. Folate Transport by ABCa11, encoded by 1161744.3.20_27.peg.
- Folate [cytosol] -> Folate [extracellular space]. Folate secretion, no gene assigned.
- Formate [extracellular space] <-> Formate [cytosol]. formate transport via diffusion, no gene assigned.
- D-Fructose [extracellular space] + Phosphoenolpyruvate [cytosol] -> D-Fructose 1-phosphate [cytosol] + Pyruvate [cytosol]. D-fructose transport via PEP:Pyr PTS, encoded by unknown gene and HMPREF1313_RS01110 and unknown gene and HMPREF1313_RS01105 and unknown gene. MetaNetX MNXR82881.
- D-Fructose [extracellular space] <-> D-Fructose [cytosol]. Transport of D-Fructose via Uniport, no gene assigned. MetaNetX MNXR99663.
- Fumarate [extracellular space] + H+ [extracellular space] -> Fumarate [cytosol] + H+ [cytosol]. fumarate irreversible transport via symport, no gene assigned.
- fluvstatin-glucuronide [extracellular space] + H+ [extracellular space] -> fluvstatin-glucuronide [cytosol] + H+ [cytosol]. Glucuronate transport in via proton symport fluvstatin-glucuronide, no gene assigned.
- des-isopropyl-dihydro-fluvastatin-tetranor-glucuronide [extracellular space] + H+ [extracellular space] -> des-isopropyl-dihydro-fluvastatin-tetranor-glucuronide [cytosol] + H+ [cytosol]. Glucuronate transport in via proton symport des-isopropyl-dihydro-fluvastatin-tetranor-glucuronide, no gene assigned.
- des-isopropyl-dihydro-fluvastatin-tetranor [cytosol] -> des-isopropyl-dihydro-fluvastatin-tetranor [extracellular space]. beta-glucuronidase reaction product export des-isopropyl-dihydro-fluvastatin-tetranor, no gene assigned.
- fluvastatin [cytosol] -> fluvastatin [extracellular space]. beta-glucuronidase reaction product export fluvastatin, no gene assigned.
- D-Galactosamine [extracellular space] + H+ [extracellular space] <-> D-Galactosamine [cytosol] + H+ [cytosol]. galactosamine transport (proton symport), no gene assigned.
- galactitol [extracellular space] + Phosphoenolpyruvate [cytosol] -> Galactitol 1-phosphate [cytosol] + Pyruvate [cytosol]. Galactitol transport via PEP:Pyr PTS, encoded by HMPREF1313_RS01110 and unknown genes and HMPREF1313_RS01105. MetaNetX MNXR2532.
- ATP [cytosol] + D-Galactose [extracellular space] + H2O [cytosol] -> ADP [cytosol] + D-Galactose [cytosol] + H+ [cytosol] + phosphate [cytosol]. D-galactose transport via ABC system (EC 3.6.3.17), no gene assigned. MetaNetX MNXR50923.
- D-Galactose [extracellular space] <-> D-Galactose [cytosol]. Galactose Transport (Uniport), no gene assigned. MetaNetX MNXR100025.
- D-Galactose [extracellular space] + 2 H+ [extracellular space] -> D-Galactose [cytosol] + 2 H+ [cytosol]. D-Galactose Transport via Proton Symport, encoded by HMPREF1313_RS05925 or HMPREF1313_RS05915.
- D-Glucosamine [extracellular space] + Phosphoenolpyruvate [cytosol] -> D-Glucosamine 6-phosphate [cytosol] + Pyruvate [cytosol]. D-glucosamine transport via PEP:Pyr PTS, encoded by HMPREF1313_RS01110 and HMPREF1313_RS01105. MetaNetX MNXR2545.
- glucuronide-conjugate of 3-methoxy-acetaminophen [extracellular space] + H+ [extracellular space] -> glucuronide-conjugate of 3-methoxy-acetaminophen [cytosol] + H+ [cytosol]. Glucuronate transport in via proton symport glucuronide-conjugate of 3-methoxy-acetaminophen, no gene assigned.
- D-glucuronate [extracellular space] + H+ [extracellular space] <-> D-glucuronate [cytosol] + H+ [cytosol]. glucuronate transport in via proton symport, no gene assigned. MetaNetX MNXR2684.
- ATP [cytosol] + D-glucose [extracellular space] + H2O [cytosol] -> ADP [cytosol] + D-glucose [cytosol] + H+ [cytosol] + phosphate [cytosol]. D-glucose transport via ABC system (EC 3.6.3.17), encoded by (HMPREF1313_RS00660 or HMPREF1313_RS09435) and (HMPREF1313_RS03315 or HMPREF1313_RS09445 or HMPREF1313_RS00650) and (HMPREF1313_RS09720 or HMPREF1313_RS06170 or HMPREF1313_RS00655 or HMPREF1313_RS09440). MetaNetX MNXR93922.
- D-glucose [extracellular space] + Phosphoenolpyruvate [cytosol] -> D-Glucose 6-phosphate [cytosol] + Pyruvate [cytosol]. D-glucose transport via PEP:Pyr PTS, encoded by HMPREF1313_RS01105 and unknown genes and HMPREF1313_RS01110 and unknown gene. MetaNetX MNXR93928.
- Galantamine Glucuronide [extracellular space] + H+ [extracellular space] -> Galantamine Glucuronide [cytosol] + H+ [cytosol]. Glucuronate transport in via proton symport Galantamine Glucuronide, no gene assigned.
- Galantamine [cytosol] -> Galantamine [extracellular space]. beta-glucuronidase reaction product export Galantamine, no gene assigned.
- L-glutamate [extracellular space] + H+ [extracellular space] <-> L-glutamate [cytosol] + H+ [cytosol]. L-glutamate transport via proton symport, reversible, no gene assigned. MetaNetX MNXR31615.
- ATP [cytosol] + Glycyl-L-asparagine [extracellular space] + H2O [cytosol] -> ADP [cytosol] + Glycyl-L-asparagine [cytosol] + H+ [cytosol] + phosphate [cytosol]. Glycyl-L-asparagine transport via ABC system, encoded by HMPREF1313_RS01400 or HMPREF1313_RS09410 or (HMPREF1313_RS01315 or HMPREF1313_RS03055 or HMPREF1313_RS09220). MetaNetX MNXR66738.
- ATP [cytosol] + Glycyl-L-aspartate [extracellular space] + H2O [cytosol] -> ADP [cytosol] + Glycyl-L-aspartate [cytosol] + H+ [cytosol] + phosphate [cytosol]. Glycyl-L-aspartate transport via ABC system, encoded by HMPREF1313_RS01400 or HMPREF1313_RS09410 or (HMPREF1313_RS01315 or HMPREF1313_RS09220 or HMPREF1313_RS03055). MetaNetX MNXR66732.
- ATP [cytosol] + Gly-Cys [extracellular space] + H2O [cytosol] -> ADP [cytosol] + Gly-Cys [cytosol] + H+ [cytosol] + phosphate [cytosol]. Gly-Cys ABC transporter, encoded by HMPREF1313_RS01400 or HMPREF1313_RS09410 or (HMPREF1313_RS01315 or HMPREF1313_RS09220 or HMPREF1313_RS03055). MetaNetX MNXR29608.
- Glycerol [cytosol] <-> Glycerol [extracellular space]. Glycerol Transport via Channel, encoded by HMPREF1313_RS01100. MetaNetX MNXR100343.
- ATP [cytosol] + Glycyl-L-glutamine [extracellular space] + H2O [cytosol] -> ADP [cytosol] + Glycyl-L-glutamine [cytosol] + H+ [cytosol] + phosphate [cytosol]. Glycyl-L-glutamine transport via ABC system, encoded by HMPREF1313_RS01400 or HMPREF1313_RS09410 or (HMPREF1313_RS03055 or HMPREF1313_RS09220 or HMPREF1313_RS01315). MetaNetX MNXR66739.
- ATP [cytosol] + Glycyl-L-glutamate [extracellular space] + H2O [cytosol] -> ADP [cytosol] + Glycyl-L-glutamate [cytosol] + H+ [cytosol] + phosphate [cytosol]. Glycyl-L-glutamate transport via ABC system, encoded by HMPREF1313_RS01400 or HMPREF1313_RS09410 or (HMPREF1313_RS01315 or HMPREF1313_RS09220 or HMPREF1313_RS03055). MetaNetX MNXR66729.
- Glycylleucine [extracellular space] + H+ [extracellular space] -> Glycylleucine [cytosol] + H+ [cytosol]. Transport of Glycylleucine by the Apical Pept1 Amino Acid Transporters, encoded by HMPREF1313_RS01400 or HMPREF1313_RS09410 or (HMPREF1313_RS01315 or HMPREF1313_RS03055 or HMPREF1313_RS09220). MetaNetX MNXR100350.
- ATP [cytosol] + Glycyl-L-methionine [extracellular space] + H2O [cytosol] -> ADP [cytosol] + Glycyl-L-methionine [cytosol] + H+ [cytosol] + phosphate [cytosol]. Glycyl-L-methionine transport via ABC system, encoded by HMPREF1313_RS01400 or HMPREF1313_RS09410 or (HMPREF1313_RS03055 or HMPREF1313_RS09220 or HMPREF1313_RS01315). MetaNetX MNXR66730.
- ATP [cytosol] + Glycylphenylalanine [extracellular space] + H2O [cytosol] -> ADP [cytosol] + Glycylphenylalanine [cytosol] + H+ [cytosol] + phosphate [cytosol]. Glycyl-L-phenylalanine transport via ABC system, encoded by HMPREF1313_RS01400 or HMPREF1313_RS09410 or (HMPREF1313_RS01315 or HMPREF1313_RS09220 or HMPREF1313_RS03055). MetaNetX MNXR29610.
- ATP [cytosol] + Glycylproline [extracellular space] + H2O [cytosol] -> ADP [cytosol] + Glycylproline [cytosol] + H+ [cytosol] + phosphate [cytosol]. Glycyl-L-proline transport via ABC system, encoded by HMPREF1313_RS01400 or HMPREF1313_RS09410 or (HMPREF1313_RS03055 or HMPREF1313_RS09220 or HMPREF1313_RS01315). MetaNetX MNXR27780.
- ATP [cytosol] + Glycyl-L-tyrosine [extracellular space] + H2O [cytosol] -> ADP [cytosol] + Glycyl-L-tyrosine [cytosol] + H+ [cytosol] + phosphate [cytosol]. Glycyl-L-tyrosine transport via ABC system, encoded by HMPREF1313_RS01400 or HMPREF1313_RS09410 or (HMPREF1313_RS01315 or HMPREF1313_RS03055 or HMPREF1313_RS09220). MetaNetX MNXR29611.
- Gemfibrozil 1-O-Beta-Glucuronide [extracellular space] + H+ [extracellular space] -> Gemfibrozil 1-O-Beta-Glucuronide [cytosol] + H+ [cytosol]. Glucuronate transport in via proton symport Gemfibrozil 1-O-Beta-Glucuronide, no gene assigned.
- M3 Glucuronide [extracellular space] + H+ [extracellular space] -> M3 Glucuronide [cytosol] + H+ [cytosol]. Glucuronate transport in via proton symport M3 Glucuronide, no gene assigned.
- Gemfibrozil M3 (Benzoic Acid Metabolite) [cytosol] -> Gemfibrozil M3 (Benzoic Acid Metabolite) [extracellular space]. beta-glucuronidase reaction product export Gemfibrozil M3 (Benzoic Acid Metabolite), no gene assigned.
- M2 Glucuronide [extracellular space] + H+ [extracellular space] -> M2 Glucuronide [cytosol] + H+ [cytosol]. Glucuronate transport in via proton symport M2 Glucuronide, no gene assigned.
- Gemfibrozil M2 (Benzyl Alcohol Metabolite) [cytosol] -> Gemfibrozil M2 (Benzyl Alcohol Metabolite) [extracellular space]. beta-glucuronidase reaction product export Gemfibrozil M2 (Benzyl Alcohol Metabolite), no gene assigned.
- M1 Glucuronide [extracellular space] + H+ [extracellular space] -> M1 Glucuronide [cytosol] + H+ [cytosol]. Glucuronate transport in via proton symport M1 Glucuronide, no gene assigned.
- Gemfibrozil M1 (4-Ring Hydroxylated Metabolite) [cytosol] -> Gemfibrozil M1 (4-Ring Hydroxylated Metabolite) [extracellular space]. beta-glucuronidase reaction product export Gemfibrozil M1 (4-Ring Hydroxylated Metabolite), no gene assigned.
- Gemfibrozil [cytosol] -> Gemfibrozil [extracellular space]. beta-glucuronidase reaction product export Gemfibrozil, no gene assigned.
- glucuronide-thiomethyl-acetaminophen conjugate [extracellular space] + H+ [extracellular space] -> glucuronide-thiomethyl-acetaminophen conjugate [cytosol] + H+ [cytosol]. Glucuronate transport in via proton symport glucuronide-thiomethyl-acetaminophen conjugate, no gene assigned.
- Guanine [extracellular space] + H+ [extracellular space] -> Guanine [cytosol] + H+ [cytosol]. guanine transport in via proton symport, no gene assigned.
- H2O [extracellular space] <-> H2O [cytosol]. H2O Transport via Diffusion, no gene assigned. MetaNetX MNXR98641.
- ATP [cytosol] + H2O [cytosol] + Protoheme [extracellular space] -> ADP [cytosol] + H+ [cytosol] + Protoheme [cytosol] + phosphate [cytosol]. Heme transport via ABC system (EC 3.6.3.41), no gene assigned. MetaNetX MNXR76153.
- ATP [cytosol] + H2O [cytosol] + Hg2+ [cytosol] -> ADP [cytosol] + H+ [cytosol] + Hg2+ [extracellular space] + phosphate [cytosol]. Mercury (Hg+2) ABC transporter, encoded by HMPREF1313_RS00560 or HMPREF1313_RS01095. MetaNetX MNXR2956.
- L-histidine [cytosol] <-> L-histidine [extracellular space]. Transport of L-Histidine by Y+ Transporter, encoded by 1161744.3.91_16.peg.
- 4-Amino-5-hydroxymethyl-2-methylpyrimidine [extracellular space] + ATP [cytosol] + H2O [cytosol] -> 4-Amino-5-hydroxymethyl-2-methylpyrimidine [cytosol] + ADP [cytosol] + H+ [cytosol] + phosphate [cytosol]. Hydroxymethylpyrimidine transport via ABC, encoded by 1161744.3.1874_26.peg or 1161744.3.1875_29.peg or 1161744.3.1876_28.peg or 1161744.3.951_26.peg.
- H+ [extracellular space] + Hesperetin 3,7-Diglucuronide [extracellular space] -> H+ [cytosol] + Hesperetin 3,7-Diglucuronide [cytosol]. Glucuronate transport in via proton symport Hesperetin 3 7-Diglucuronide, no gene assigned.
- H+ [extracellular space] + Hesperetin 3-O-Glucuronide 7-Sulfate [extracellular space] -> H+ [cytosol] + Hesperetin 3-O-Glucuronide 7-Sulfate [cytosol]. Glucuronate transport in via proton symport Hesperetin 3-O-Glucuronide 7-Sulfate, no gene assigned.
- Hesperetin 3-O-Sulfate [cytosol] -> Hesperetin 3-O-Sulfate [extracellular space]. beta-glucuronidase reaction product export Hesperetin 3-O-Sulfate, no gene assigned.
- H+ [extracellular space] + Hesperetin 7-O-Glucuronide 3-Sulfate [extracellular space] -> H+ [cytosol] + Hesperetin 7-O-Glucuronide 3-Sulfate [cytosol]. Glucuronate transport in via proton symport Hesperetin 7-O-Glucuronide 3-Sulfate, no gene assigned.
- Hesperetin 7-O-Sulfate [cytosol] -> Hesperetin 7-O-Sulfate [extracellular space]. beta-glucuronidase reaction product export Hesperetin 7-O-Sulfate, no gene assigned.
- Hesperetin [cytosol] -> Hesperetin [extracellular space]. beta-glucuronidase reaction product export Hesperetin, no gene assigned.
- Hypoxanthine [extracellular space] <-> Hypoxanthine [cytosol]. Hypoxanthine Transport, encoded by HMPREF1313_RS09560. MetaNetX MNXR100749.
- H+ [extracellular space] + ibuprofen acyl glucuronide [extracellular space] -> H+ [cytosol] + ibuprofen acyl glucuronide [cytosol]. Glucuronate transport in via proton symport ibuprofen acyl glucuronide, no gene assigned.
- ibuprofen-S [cytosol] -> ibuprofen-S [extracellular space]. beta-glucuronidase reaction product export ibuprofen-S, no gene assigned.
- ATP [cytosol] + H2O [cytosol] + L-isoleucine [extracellular space] -> ADP [cytosol] + H+ [cytosol] + L-isoleucine [cytosol] + phosphate [cytosol]. L-isoleucine transport via ABC system, encoded by 1161744.3.1019_22.peg or 1161744.3.1020_23.peg or 1161744.3.1021_26.peg or 1161744.3.1022_25.peg or 1161744.3.1023_24.peg. MetaNetX MNXR3094.
- H+ [extracellular space] + L-isoleucine [extracellular space] <-> H+ [cytosol] + L-isoleucine [cytosol]. L-isoleucine reversible transport via proton symport, encoded by HMPREF1313_RS03975. MetaNetX MNXR3095.
- L-isoleucine [extracellular space] + Sodium [extracellular space] -> L-isoleucine [cytosol] + Sodium [cytosol]. Transport of L-Isoleucine  via Sodium Symport, encoded by 1161744.3.1449_27.peg. MetaNetX MNXR100823.
- H+ [extracellular space] + Indomethacin Glucuronide [extracellular space] -> H+ [cytosol] + Indomethacin Glucuronide [cytosol]. Glucuronate transport in via proton symport Indomethacin Glucuronide, no gene assigned.
- Indomethacin [cytosol] -> Indomethacin [extracellular space]. beta-glucuronidase reaction product export Indomethacin, no gene assigned.
- H+ [extracellular space] + Indanyl Glucuronide M1 [extracellular space] -> H+ [cytosol] + Indanyl Glucuronide M1 [cytosol]. Glucuronate transport in via proton symport Indanyl Glucuronide M1, no gene assigned.
- Indinavir [cytosol] -> Indinavir [extracellular space]. beta-glucuronidase reaction product export Indinavir, no gene assigned.
- ATP [cytosol] + H2O [cytosol] + Isomaltose, Brachiose [extracellular space] -> ADP [cytosol] + H+ [cytosol] + Isomaltose, Brachiose [cytosol] + phosphate [cytosol]. Isomaltose transport via ABC system, no gene assigned.
- H+ [extracellular space] + Isosorbide 5-Mononitrate 2-Beta-D-Glucuronide [extracellular space] -> H+ [cytosol] + Isosorbide 5-Mononitrate 2-Beta-D-Glucuronide [cytosol]. Glucuronate transport in via proton symport Isosorbide 5-Mononitrate 2-Beta-D-Glucuronide, no gene assigned.
- Isosorbide 5-Mononitrate [cytosol] -> Isosorbide 5-Mononitrate [extracellular space]. beta-glucuronidase reaction product export Isosorbide 5-Mononitrate, no gene assigned.
- H+ [extracellular space] + Ketoprofen Glucuronide [extracellular space] -> H+ [cytosol] + Ketoprofen Glucuronide [cytosol]. Glucuronate transport in via proton symport Ketoprofen Glucuronide, no gene assigned.
- Ketoprofen (2-(3-Benzoylphenyl)Propionic Acid) [cytosol] -> Ketoprofen (2-(3-Benzoylphenyl)Propionic Acid) [extracellular space]. beta-glucuronidase reaction product export Ketoprofen (2-(3-Benzoylphenyl)Propionic Acid), no gene assigned.
- H+ [extracellular space] + Lactulose [extracellular space] <-> H+ [cytosol] + Lactulose [cytosol]. Lactulose transport via proton symport, no gene assigned.
- lithocholate [cytosol] + H+ [cytosol] <-> lithocholate [extracellular space] + H+ [extracellular space]. Lithocholate exporter, no gene assigned.
- ATP [cytosol] + H2O [cytosol] + Lactose [extracellular space] -> ADP [cytosol] + H+ [cytosol] + Lactose [cytosol] + phosphate [cytosol]. lactose transport via ABC system (import), no gene assigned. MetaNetX MNXR3207.
- ATP [cytosol] + H2O [cytosol] + L-leucine [extracellular space] -> ADP [cytosol] + H+ [cytosol] + L-leucine [cytosol] + phosphate [cytosol]. L-leucine transport via ABC system, encoded by 1161744.3.1019_22.peg or 1161744.3.1020_23.peg or 1161744.3.1021_26.peg or 1161744.3.1022_25.peg or 1161744.3.1023_24.peg. MetaNetX MNXR3222.
- H+ [extracellular space] + L-leucine [extracellular space] <-> H+ [cytosol] + L-leucine [cytosol]. L-leucine reversible transport via proton symport, encoded by HMPREF1313_RS03975. MetaNetX MNXR3223.
- L-leucine [extracellular space] + Sodium [extracellular space] -> L-leucine [cytosol] + Sodium [cytosol]. Transport of L-Leucine via Sodium Symport, encoded by 1161744.3.1449_27.peg. MetaNetX MNXR101056.
- Losartan-E3174/ losartan-M6 [cytosol] -> Losartan-E3174/ losartan-M6 [extracellular space]. beta-glucuronidase reaction product export Losartan-E3174/ losartan-M6, no gene assigned.
- H+ [extracellular space] + Losartan-N1-glucuronide [extracellular space] -> H+ [cytosol] + Losartan-N1-glucuronide [cytosol]. Glucuronate transport in via proton symport Losartan-N1-glucuronide, no gene assigned.
- H+ [extracellular space] + Losartan-M4 (glucuronide derivative) [extracellular space] -> H+ [cytosol] + Losartan-M4 (glucuronide derivative) [cytosol]. Glucuronate transport in via proton symport Losartan-M4 (glucuronide derivative), no gene assigned.
- H+ [extracellular space] + Losartan-N2-glucuronide / Losartan-M7 [extracellular space] -> H+ [cytosol] + Losartan-N2-glucuronide / Losartan-M7 [cytosol]. Glucuronate transport in via proton symport Losartan-N2-glucuronide / Losartan-M7, no gene assigned.
- Losartan [cytosol] -> Losartan [extracellular space]. beta-glucuronidase reaction product export Losartan, no gene assigned.
- H+ [extracellular space] + L-lysine [extracellular space] <-> H+ [cytosol] + L-lysine [cytosol]. L-lysine reversible transport via proton symport, no gene assigned. MetaNetX MNXR3355.
- H+ [extracellular space] + L-lactate [extracellular space] <-> H+ [cytosol] + L-lactate [cytosol]. L-Lactate Reversible Transport via Proton Symport, no gene assigned. MetaNetX MNXR101277.
- Valeric Acid [extracellular space] + H+ [extracellular space] <-> Valeric Acid [cytosol] + H+ [cytosol]. Valerate Transport via Proton Symport, Reversible, no gene assigned.
- ATP [cytosol] + H2O [cytosol] + Maltohexaose [extracellular space] -> ADP [cytosol] + H+ [cytosol] + Maltohexaose [cytosol] + phosphate [cytosol]. maltohexaose transport via ABC system, encoded by HMPREF1313_RS06165 or HMPREF1313_RS00555 or (HMPREF1313_RS06175 or HMPREF1313_RS02280). MetaNetX MNXR55687.
- ATP [cytosol] + H2O [cytosol] + maltotriose [extracellular space] -> ADP [cytosol] + H+ [cytosol] + maltotriose [cytosol] + phosphate [cytosol]. Maltotriose transport via ABC system (EC 3.6.3), encoded by (HMPREF1313_RS02280 or HMPREF1313_RS06175) and HMPREF1313_RS06165 and unknown gene and HMPREF1313_RS00555. MetaNetX MNXR55689.
- ATP [cytosol] + H2O [cytosol] + Maltose [extracellular space] -> ADP [cytosol] + H+ [cytosol] + Maltose [cytosol] + phosphate [cytosol]. maltose transport via ABC system (EC 3.6.3.19), encoded by HMPREF1313_RS00555 or ((HMPREF1313_RS09445 or HMPREF1313_RS00650 or HMPREF1313_RS03315) and (HMPREF1313_RS00660 or HMPREF1313_RS09435) and (HMPREF1313_RS09720 or HMPREF1313_RS06170 or HMPREF1313_RS00655 or HMPREF1313_RS09440)) or ((HMPREF1313_RS02280 or HMPREF1313_RS06175) and HMPREF1313_RS06165 and unknown gene). MetaNetX MNXR3403.
- Maltose [extracellular space] + Phosphoenolpyruvate [cytosol] -> Maltose 6-phosphate [cytosol] + Pyruvate [cytosol]. maltose transport via PEP:Pyr PTS, encoded by HMPREF1313_RS01105 and unknown genes and HMPREF1313_RS01110. MetaNetX MNXR3404.
- ATP [cytosol] + H2O [cytosol] + mannotriose (beta-1,4) [extracellular space] -> ADP [cytosol] + H+ [cytosol] + mannotriose (beta-1,4) [cytosol] + phosphate [cytosol]. mannotriose transport via ABC transporter, no gene assigned.
- D-Mannose [extracellular space] + Phosphoenolpyruvate [cytosol] -> D-Mannose 6-phosphate [cytosol] + Pyruvate [cytosol]. D-mannose transport via PEP:Pyr PTS, encoded by HMPREF1313_RS01105 and unknown genes and HMPREF1313_RS01110. MetaNetX MNXR3429.
- H+ [extracellular space] + Midazolam-Glucuronide [extracellular space] -> H+ [cytosol] + Midazolam-Glucuronide [cytosol]. Glucuronate transport in via proton symport Midazolam-glucuronide, no gene assigned.
- H+ [extracellular space] + Midazolam Glucuronide [extracellular space] -> H+ [cytosol] + Midazolam Glucuronide [cytosol]. Glucuronate transport in via proton symport Midazolam Glucuronide, no gene assigned.
- Midazolam [cytosol] -> Midazolam [extracellular space]. beta-glucuronidase reaction product export Midazolam, no gene assigned.
- ATP [cytosol] + H2O [cytosol] + Melibiose [extracellular space] -> ADP [cytosol] + H+ [cytosol] + Melibiose [cytosol] + phosphate [cytosol]. melibiose transport via ABC system (import), no gene assigned.
- ATP [cytosol] + H2O [cytosol] + L-methionyl-L-alanine [extracellular space] -> ADP [cytosol] + H+ [cytosol] + L-methionyl-L-alanine [cytosol] + phosphate [cytosol]. L-methionyl-L-alanine transport via ABC system, encoded by HMPREF1313_RS01400 or HMPREF1313_RS09410 or (HMPREF1313_RS01315 or HMPREF1313_RS09220 or HMPREF1313_RS03055). MetaNetX MNXR79907.
- ATP [cytosol] + H2O [cytosol] + D-Methionine [extracellular space] -> ADP [cytosol] + H+ [cytosol] + D-Methionine [cytosol] + phosphate [cytosol]. D-methionine transport via ABC system, encoded by HMPREF1313_RS08200 and unknown gene and HMPREF1313_RS08190. MetaNetX MNXR3489.
- ATP [cytosol] + H2O [cytosol] + L-Methionine Sulfoxide [extracellular space] -> ADP [cytosol] + H+ [cytosol] + L-Methionine Sulfoxide [cytosol] + phosphate [cytosol]. L-methionine S-oxide transport via ABC system, encoded by HMPREF1313_RS08200 and unknown gene and HMPREF1313_RS08190. MetaNetX MNXR3496.
- ATP [cytosol] + H2O [cytosol] + L-methionine-R-sulfoxide [extracellular space] -> ADP [cytosol] + H+ [cytosol] + L-methionine-R-sulfoxide [cytosol] + phosphate [cytosol]. L-methionine R-oxide transport via ABC system, encoded by HMPREF1313_RS08190 and HMPREF1313_RS08200 and unknown gene. MetaNetX MNXR27805.
- ATP [cytosol] + H2O [cytosol] + L-methionine [extracellular space] -> ADP [cytosol] + H+ [cytosol] + L-methionine [cytosol] + phosphate [cytosol]. L-methionine transport via ABC system, encoded by 1161744.3.599_24.peg or 1161744.3.600_23.peg or 1161744.3.601_25.peg or 1161744.3.617_23.peg. MetaNetX MNXR3503.
- H+ [extracellular space] + Misonidazole Glucuronide [extracellular space] -> H+ [cytosol] + Misonidazole Glucuronide [cytosol]. Glucuronate transport in via proton symport Misonidazole Glucuronide, no gene assigned.
- Misonidazole [cytosol] -> Misonidazole [extracellular space]. beta-glucuronidase reaction product export Misonidazole, no gene assigned.
- Menaquinone 7 [extracellular space] -> Menaquinone 7 [cytosol]. Menaquinone secretion (menaquinone 7), no gene assigned. MetaNetX MNXR80882.
- Menaquinone 8 [cytosol] <-> Menaquinone 8 [extracellular space]. Menaquinone Secretion/ Uptake (Menaquinone 8), no gene assigned.
- D-Mannitol [extracellular space] + Phosphoenolpyruvate [cytosol] -> D-Mannitol 1-phosphate [cytosol] + Pyruvate [cytosol]. mannitol transport via PEP:Pyr PTS, encoded by unknown genes and HMPREF1313_RS01105 and unknown gene and HMPREF1313_RS01110. MetaNetX MNXR38088.
- H+ [extracellular space] + Mn2+ [extracellular space] -> H+ [cytosol] + Mn2+ [cytosol]. manganese transport in via proton symport, encoded by HMPREF1313_RS05975. MetaNetX MNXR69476.
- H+ [extracellular space] + Morphine 3-Glucuronide [extracellular space] -> H+ [cytosol] + Morphine 3-Glucuronide [cytosol]. Glucuronate transport in via proton symport Morphine 3-Glucuronide, no gene assigned.
- H+ [extracellular space] + Morphine 6-Glucuronide [extracellular space] -> H+ [cytosol] + Morphine 6-Glucuronide [cytosol]. Glucuronate transport in via proton symport Morphine 6-Glucuronide, no gene assigned.
- Morphine [cytosol] -> Morphine [extracellular space]. beta-glucuronidase reaction product export Morphine, no gene assigned.
- 5-Methyltetrahydrofolate [cytosol] -> 5-Methyltetrahydrofolate [extracellular space]. Transport of Thf, Extracellular, no gene assigned.
- H+ [extracellular space] + Metronidazole Beta-D-Glucuronide [extracellular space] -> H+ [cytosol] + Metronidazole Beta-D-Glucuronide [cytosol]. Glucuronate transport in via proton symport Metronidazole Beta-D-Glucuronide, no gene assigned.
- Metronidazole [cytosol] -> Metronidazole [extracellular space]. beta-glucuronidase reaction product export Metronidazole, no gene assigned.
- Nicotinate [extracellular space] -> Nicotinate [cytosol]. Uptake of Nicotinic Acid, encoded by 1161744.3.397.peg. MetaNetX MNXR3743.
- H+ [extracellular space] + Sodium [cytosol] <-> H+ [cytosol] + Sodium [extracellular space]. Sodium Proton Antiporter (H:Na Is 1:1), encoded by HMPREF1313_RS08280 or HMPREF1313_RS00630 or (HMPREF1313_RS00630 and HMPREF1313_RS02125). MetaNetX MNXR101803.
- Ammonium [extracellular space] <-> Ammonium [cytosol]. Transport of Ammonium ion (EC 3.2.1.18), no gene assigned. MetaNetX MNXR82602.
- H+ [extracellular space] + L-Norvaline [extracellular space] <-> H+ [cytosol] + L-Norvaline [cytosol]. L-norvaline transport in via proton symport, no gene assigned.
- H+ [extracellular space] + Nisoldipine (M5) Glucuronide [extracellular space] -> H+ [cytosol] + Nisoldipine (M5) Glucuronide [cytosol]. Glucuronate transport in via proton symport Nisoldipine (M5) Glucuronide, no gene assigned.
- Nisoldipine (M5) [cytosol] -> Nisoldipine (M5) [extracellular space]. beta-glucuronidase reaction product export Nisoldipine (M5), no gene assigned.
- H+ [extracellular space] + Norverapamil Glucuronide [extracellular space] -> H+ [cytosol] + Norverapamil Glucuronide [cytosol]. Glucuronate transport in via proton symport Norverapamil Glucuronide, no gene assigned.
- Norverapamil [cytosol] -> Norverapamil [extracellular space]. beta-glucuronidase reaction product export Norverapamil, no gene assigned.
- N-Hydroxylated Phenacetin Glucuronide [extracellular space] + H+ [extracellular space] -> N-Hydroxylated Phenacetin Glucuronide [cytosol] + H+ [cytosol]. Glucuronate transport in via proton symport N-Hydroxylated Phenacetin Glucuronide, no gene assigned.
- N-Hydroxylated Phenacetin [cytosol] -> N-Hydroxylated Phenacetin [extracellular space]. beta-glucuronidase reaction product export N-Hydroxylated Phenacetin, no gene assigned.
- O2 [extracellular space] -> O2 [cytosol]. O2 transport in via diffusion, no gene assigned.
- H+ [extracellular space] + O-Desmethylepigalantamine Glucuronide [extracellular space] -> H+ [cytosol] + O-Desmethylepigalantamine Glucuronide [cytosol]. Glucuronate transport in via proton symport O-Desmethylepigalantamine Glucuronide, no gene assigned.